Lysine biosynthesis in Enterobacter roggenkampii
Subsystem of 1812935.7 (emmamglass/ProbioticsAndWomensHealth), a genome-scale metabolic model of Enterobacter roggenkampii. It holds 11 reactions and 24 genes.
The model file names no subsystems; reactions are grouped by the subsystem or pathway that their identifiers have in BiGG, VMH, KEGG or MetaCyc, so a group may be only a fragment of its pathway.
Gene identifiers with a prefix, such as sti:Sthe_2225, appear to be sequence matches in KEGG and can belong to other species.

reaction | equation | compartment | EC | gene rule | PMID
rxn17384_c: 2-Aminoadipic Aminotransferase | L-2-Aminoadipate + 2-Oxoglutarate <-> 2-Oxoadipate + L-Glutamate | cytosol | 2.6.1.39 | sti:Sthe_2225 or dgi:Desgi_0526 or ern:BFV67_16985 or rhz:RHPLAN_47570 or dru:Desru_0552 or ctm:Cabther_A1999 or hhl:Halha_1641 or dfg:B0537_08985 or ote:Oter_0766 or crs:FQB35_15245 | -
rxn03087_c: N-Succinyl-L-2,6-Diaminoheptanedioate:2-Oxoglutarate Amino-Transferase | 2-Oxoglutarate + N-Succinyl-L-2,6-diaminopimelate <-> L-Glutamate + N-Succinyl-L-2-amino-6-oxopimelate | cytosol | 2.6.1.17 | ern:BFV67_20360 | -
rxn03031_c: Succinyl-Coa:2,3,4,5-Tetrahydropyridine-2,6-Dicarboxylate N-Succinyltransferase | H2O + Succinyl-CoA + tetrahydrodipicolinate <-> N-Succinyl-L-2-amino-6-oxopimelate + CoA | cytosol | 2.3.1.117 | slau:SLA_1436 or ecln:ECNIH4_18710 | -
rxn01973_c: N-Succinyl-LL-2,6-diaminoheptanedioate amidohydrolase | N-Succinyl-L-2,6-diaminopimelate + H2O <-> Succinate + LL-2,6-Diaminopimelate | cytosol | 3.5.1.18 | ern:BFV67_16050 | -
rxn24414_c: Ll-Dap Aminotransferase | LL-2,6-Diaminopimelate + 2-Oxoglutarate -> H2O + L-Glutamate + H+ + tetrahydrodipicolinate | cytosol | 2.6.1.83 | mhaz:BHR79_06720 | -
rxn27816_c: (S)-2,3,4,5-tetrahydropyridine-2,6-dicarboxylate:NAD(P)+ oxidoreductase | tetrahydrodipicolinate + NAD <-> Dihydrodipicolinate + NADH + H+ | cytosol | 1.3.1.26 | ern:BFV67_03260 | -
rxn27815_c: (S)-2,3,4,5-tetrahydropyridine-2,6-dicarboxylate:NAD(P)+ oxidoreductase | NADP + tetrahydrodipicolinate <-> NADPH + H+ + Dihydrodipicolinate | cytosol | 1.3.1.26 | ern:BFV67_03260 | -
rxn27789_c: DAPE | LL-2,6-Diaminopimelate <-> meso-2,6-Diaminopimelate | cytosol | 5.1.1.7 | eau:DI57_19400 | -
rxn02011_c: Udp-N-Acetylmuramoyl-L-Alanyl-D-Glutamate:(L)-Meso-2,6-Diaminoheptanedioate Gamma-Ligase (Adp-Forming) | meso-2,6-Diaminopimelate + UDP-N-acetylmuramoyl-L-alanyl-D-glutamate + ATP -> UDP-N-acetylmuramoyl-L-alanyl-D-gamma-glutamyl-meso-2-6-diaminopimelate + ADP + Phosphate + H+ | cytosol | 6.3.2.13 | ern:BFV67_03475 | -
rxn13914_c: UDP-N-acetylmuramoyl-L-alanyl-D-glutamyl-meso-2,6-diaminopimeloyl-D-alanyl-D-alanine synthetase | Ala-Ala + UDP-N-acetylmuramoyl-L-alanyl-D-gamma-glutamyl-meso-2-6-diaminopimelate + ATP <-> UDP-N-acetylmuramoyl-L-alanyl-D-glutamyl-6-carboxy-L-lysyl-D-alanyl- D-alanine + ADP + Phosphate + H+ | cytosol | 6.3.2.10, 6.3.2.15 | hmo:HM1_1592 or halk:CUU95_12670 or ern:BFV67_03480 or kim:G3T16_04170 | -
rxn27788_c: DAP-decarboxylase | H+ + meso-2,6-Diaminopimelate -> L-Lysine + CO2 | cytosol | 4.1.1.20 | ern:BFV67_17840 or barn:D1092_01045 | -